One subsystem of SRR9222464.asm1 (Gibbons-Lab/2021_microbiome_course_data), a genome-scale metabolic model of an organism or community that the file does not name: 16 reactions and 16 genes.
The model file names no subsystems; reactions are grouped by the subsystem or pathway that their identifiers have in BiGG, VMH, KEGG or MetaCyc, so a group may be only a fragment of its pathway.

1. 4-(cytidine 5'-diphospho)-2-C-methyl-D-erythritol kinase
   4-(cytidine 5'-diphospho)-2-C-methyl-D-erythritol + ATP => 2-phospho-4-(cytidine 5'-diphospho)-2-C-methyl-D-erythritol + ADP + H+  (cytosol)
   Genes: k141_141_57

2. GTP cyclohydrolase II
   GTP + 3 H2O => 2 5 Diamino 6 hydroxy 4 5 phosphoribosylamino pyrimidine + Formate + 2 H+ + Diphosphate  (cytosol)
   Genes: k141_132_14

3. ATP:GTP 3'-diphosphotransferase, EC 2.7.6.5
   ATP + GTP => AMP + Guanosine 3'-diphosphate 5'-triphosphate + H+  (cytosol)
   Genes: k141_131_45 or k141_61_19

4. Hydroxymethylpyrimidine kinase (ATP)
   4-Amino-5-hydroxymethyl-2-methylpyrimidine + ATP => 4-Amino-2-methyl-5-phosphomethylpyrimidine + ADP + H+  (cytosol)
   Genes: k141_131_178

5. Nicotinamide ribonucleotide phosphohydrolase
   H2O + NMN => Phosphate + N Ribosylnicotinamide  (cytosol)
   Genes: k141_131_172

6. Purine-nucleoside phosphorylase
   Phosphate + N Ribosylnicotinamide <=> Nicotinamide + Alpha-D-Ribose 1-phosphate + H+  (cytosol)
   Genes: k141_12_32

7. Nucleotide phosphatase
   Nicotinate D-ribonucleoside + Phosphate <=> Nicotinate + Alpha-D-Ribose 1-phosphate + H+  (cytosol)
   Genes: k141_12_32

8. Phosphopantothenate-cysteine ligase
   D-4'-Phosphopantothenate + CTP + L-Cysteine => N-((R)-4-Phosphopantothenoyl)-L-cysteine + CMP + Diphosphate + H+  (cytosol)
   Genes: k141_90_29

9. Pyridoxal kinase
   ATP + Pyridoxal => ADP + Pyridoxal 5'-phosphate + H+  (cytosol)
   Genes: k141_131_178

10. Riboflavin synthase
   4-(1-D-Ribitylamino)-5-aminouracil + 3,4-dihydroxy-2-butanone 4-phosphate => 6,7-Dimethyl-8-(1-D-ribityl)lumazine + 2 H2O + Phosphate  (cytosol)
   Genes: k141_132_15

11. Staphyloferrin A Mediated Iron Acquisition
   Fe2+ + Staphyloferrin A <=> Iron bound extracellular staphyloferrin A  (extracellular space)
   Genes: k141_151_80

12. Staphyloferrin B Mediated Iron Acquisition
   Fe2+ + Staphyloferrin B <=> Iron bound extracellular staphyloferrin B  (extracellular space)
   Genes: k141_151_80

13. Hydrogen peroxide reductase (thioredoxin), EC 1.11.1.15, 1.11.1.16
   Hydrogen peroxide + Reduced thioredoxin => 2 H2O + Oxidized thioredoxin  (cytosol)
   Genes: k141_61_21 or k141_69_43 or (k141_199_54 and k141_69_43)

14. Thiazole phosphate synthesis
   ATP + L-Cysteine + 1-deoxy-D-xylulose 5-phosphate + L-Tyrosine => 4-Hydroxy-benzyl alcohol + 4-Methyl-5-(2-phosphoethyl)-thiazole + L-Alanine + AMP + CO2 + H2O + Diphosphate + H+  (cytosol)
   Genes: k141_131_316 or k141_151_74

15. GcvH-L complex ADP ribosylation
   N-Lipoyl gcvh-L protein + Nicotinamide adenine dinucleotide => N-Lipoyl ADP-ribose gcvh-L protein + Nicotinamide  (cytosol)

16. GcvH-L complex reverse ADP ribosylation
   N-Lipoyl ADP-ribose gcvh-L protein + H2O => ADPribose + N-Lipoyl gcvh-L protein + H+  (cytosol)
   Genes: k141_167_6

Subsystem: Cofactor and Prosthetic Group Metabolism